Benzoate degradation in Fretibacterium fastidiosum
Subsystem of 651822.3 (emmamglass/ProbioticsAndWomensHealth), a genome-scale metabolic model of Fretibacterium fastidiosum. It holds 4 reactions and 4 genes.
The model file names no subsystems; reactions are grouped by the subsystem or pathway that their identifiers have in BiGG, VMH, KEGG or MetaCyc, so a group may be only a fragment of its pathway.
Gene identifiers with a prefix, such as gsu:GSU1313, appear to be sequence matches in KEGG and can belong to other species.

1. 4-Carboxymuconolactone carboxy-lyase, EC 4.1.1.44
   4-Carboxymuconolactone + H+ → 3-oxoadipate-enol-lactone + CO2  (cytosol)
   Genes: gsu:GSU1313

2. 2,5-Dihydro-5-oxofuran-2-acetate lyase (decyclizing), EC 5.5.1.1
   cis,cis-Muconate + H+ ⇌ (+)-Muconolactone  (cytosol)
   Genes: pdx:Psed_0821 or spmi:K663_21308

3. 4-Hydroxy-4-Methyl-2-Oxoglutarate Pyruvate-Lyase (Pyruvate-Forming), EC 4.1.3.17
   Parapyruvate ⇌ 2 Pyruvate  (cytosol)
   Genes: shy:SHJG_8733

4. 4-Carboxy-4-Hydroxy-2-Oxoadipate Oxaloacetate-Lyase (Pyruvate-Forming), EC 4.1.3.17
   4-Carboxy-4-hydroxy-2-oxoadipate ⇌ Pyruvate + Oxaloacetate  (cytosol)
   Genes: shy:SHJG_8733